AAA028P02Balanced (celawson87/reverseEcology): mycolic acid synthesis|Fatty Acid Biosynthesis FASII
Organism: an organism or community that the file does not name
52 reactions and 5 genes.

reaction | equation | compartment | EC | gene rule | PMID
10-methyl-3-oxo-undecanoyl-ACP:NADP+ oxidoreductase | H+ + NADPH + 10-methyl-3-oxo-undecanoyl-ACP <=> NADP + 10-methyl-3-hydroxy-undecanoyl-ACP | cytoplasm | 1.1.1.0 | AAA028P02_AnnotatedGenome.CDS.1510 or AAA028P02_AnnotatedGenome.CDS.1494 | -
10-methyl-trans-undec-2-enoyl-ACP:NAD+ oxidoreductase (A-specific) | H+ + NADH + 10-methyl-trans-undec-2-enoyl-ACP => NAD + 10-methyl-undecanoyl-ACP | cytoplasm | 1.3.1.0 | AAA028P02_AnnotatedGenome.CDS.551 or AAA028P02_AnnotatedGenome.CDS.1493 or AAA028P02_AnnotatedGenome.CDS.1511 | -
Hexadecanoyl-[acyl-carrier protein]:malonyl-CoA | NAD + hexadecanoyl-acp => H+ + NADH + (2E)-Hexadecenoyl-[acp] | cytoplasm | 1.3.1.9, 2.3.1.86 | AAA028P02_AnnotatedGenome.CDS.551 or AAA028P02_AnnotatedGenome.CDS.1493 or AAA028P02_AnnotatedGenome.CDS.1511 | -
10-methyl-3-oxo-dodecanoyl-ACP:NADP+ oxidoreductase | H+ + NADPH + 10-methyl-3-oxo-dodecanoyl-ACP <=> NADP + 10-methyl-3-hydroxy-dodecanoyl-ACP | cytoplasm | 1.1.1.0 | AAA028P02_AnnotatedGenome.CDS.1510 or AAA028P02_AnnotatedGenome.CDS.1494 | -
(3R)-3-Hydroxyoctanoyl-[acyl-carrier-protein]:NADP+ oxidoreductase | NADP + (R)-3-Hydroxyoctanoyl-[acyl-carrier protein] <=> H+ + NADPH + 3-oxooctanoyl-acp | cytoplasm | 1.1.1.100, 2.3.1.85, 2.3.1.86 | AAA028P02_AnnotatedGenome.CDS.1510 or AAA028P02_AnnotatedGenome.CDS.1494 | -
12-methyl-3-oxo-tetra-decanoyl-ACP:NADP+ oxidoreductase | H+ + NADPH + 12-methyl-3-oxo-tetra-decanoyl-ACP <=> NADP + 12-methyl-3-hydroxy-tetra-decanoyl-ACP | cytoplasm | 1.1.1.0 | AAA028P02_AnnotatedGenome.CDS.1510 or AAA028P02_AnnotatedGenome.CDS.1494 | -
(3R)-3-Hydroxytetradecanoyl-[acyl-carrier-protein]:NADP+ | NADP + HMA <=> H+ + NADPH + 3-oxotetradecanoyl-acp | cytoplasm | 1.1.1.100, 2.3.1.85, 2.3.1.86 | AAA028P02_AnnotatedGenome.CDS.1510 or AAA028P02_AnnotatedGenome.CDS.1494 | -
12-methyl-trans-tetra-dec-2-enoyl-ACP:NAD+ oxidoreductase (A-specific) | H+ + NADH + 12-methyl-trans-tetra-dec-2-enoyl-ACP => NAD + 12-methyl-tetra-decanoyl-ACP | cytoplasm | 1.3.1.0 | AAA028P02_AnnotatedGenome.CDS.551 or AAA028P02_AnnotatedGenome.CDS.1493 or AAA028P02_AnnotatedGenome.CDS.1511 | -
Dodecanoyl-[acyl-carrier protein]:malonyl-CoA | NAD + Dodecanoyl-ACP => H+ + NADH + (2E)-Dodecenoyl-[acp] | cytoplasm | 1.3.1.9, 2.3.1.86 | AAA028P02_AnnotatedGenome.CDS.551 or AAA028P02_AnnotatedGenome.CDS.1493 or AAA028P02_AnnotatedGenome.CDS.1511 | -
trans-Octodec-2-enoyl-ACP:NAD+ oxidoreductase (A-specific) | H+ + NADH + trans-Octodec-2-enoyl-ACP => NAD + Octodecanoyl-ACP | cytoplasm | 1.3.1.0 | AAA028P02_AnnotatedGenome.CDS.551 or AAA028P02_AnnotatedGenome.CDS.1493 or AAA028P02_AnnotatedGenome.CDS.1511 | -
Butyryl-[acyl-carrier protein]:malonyl-CoA | NAD + Butyryl-ACP => H+ + NADH + But-2-enoyl-[acyl-carrier protein] | cytoplasm | 1.3.1.9, 2.3.1.86 | AAA028P02_AnnotatedGenome.CDS.551 or AAA028P02_AnnotatedGenome.CDS.1493 or AAA028P02_AnnotatedGenome.CDS.1511 | -
(3R)-3-Hydroxyhexanoyl-[acyl-carrier-protein]:NADP+ oxidoreductase | NADP + D-3-Hydroxyhexanoyl-[acp] <=> H+ + NADPH + 3-Oxohexanoyl-[acp] | cytoplasm | 1.1.1.100, 2.3.1.85, 2.3.1.86 | AAA028P02_AnnotatedGenome.CDS.1510 or AAA028P02_AnnotatedGenome.CDS.1494 | -
5-methyl-3-oxo-hexanoyl-ACP:NADP+ oxidoreductase | H+ + NADPH + 5-methyl-3-oxo-hexanoyl-ACP <=> NADP + 5-methyl-3-hydroxy-hexanoyl-ACP | cytoplasm | 1.1.1.0 | AAA028P02_AnnotatedGenome.CDS.1510 or AAA028P02_AnnotatedGenome.CDS.1494 | -
13-methyl-trans-tetra-dec-2-enoyl-ACP:NAD+ oxidoreductase (A-specific) | H+ + NADH + 13-methyl-trans-tetra-dec-2-enoyl-ACP => NAD + 13-methyl-tetra-decanoyl-ACP | cytoplasm | 1.3.1.0 | AAA028P02_AnnotatedGenome.CDS.551 or AAA028P02_AnnotatedGenome.CDS.1493 or AAA028P02_AnnotatedGenome.CDS.1511 | -
6-methyl-trans-oct-2-enoyl-ACP:NAD+ oxidoreductase (A-specific) | H+ + NADH + 6-methyl-trans-oct-2-enoyl-ACP => NAD + 6-methyl-octanoyl-ACP | cytoplasm | 1.3.1.0 | AAA028P02_AnnotatedGenome.CDS.551 or AAA028P02_AnnotatedGenome.CDS.1493 or AAA028P02_AnnotatedGenome.CDS.1511 | -
10-methyl-trans-dodec-2-enoyl-ACP:NAD+ oxidoreductase (A-specific) | H+ + NADH + 10-methyl-trans-dodec-2-enoyl-ACP => NAD + 10-methyl-dodecanoyl-ACP | cytoplasm | 1.3.1.0 | AAA028P02_AnnotatedGenome.CDS.551 or AAA028P02_AnnotatedGenome.CDS.1493 or AAA028P02_AnnotatedGenome.CDS.1511 | -
11-methyl-3-oxo-dodecanoyl-ACP:NADP+ oxidoreductase | H+ + NADPH + 11-methyl-3-oxo-dodecanoyl-ACP <=> NADP + 11-methyl-3-hydroxy-dodecanoyl-ACP | cytoplasm | 1.1.1.0 | AAA028P02_AnnotatedGenome.CDS.1510 or AAA028P02_AnnotatedGenome.CDS.1494 | -
(3R)-3-Hydroxydodecanoyl-[acyl-carrier-protein]:NADP+ oxidoreductase | NADP + D-3-Hydroxydodecanoyl-[acp] <=> H+ + NADPH + 3-oxododecanoyl-acp | cytoplasm | 1.1.1.100, 2.3.1.85, 2.3.1.86 | AAA028P02_AnnotatedGenome.CDS.1510 or AAA028P02_AnnotatedGenome.CDS.1494 | -
3-Hydroxyoctodecanoyl-ACP:NADP+ oxidoreductase | H+ + NADPH + 3-Oxooctodecanoyl-ACP <=> NADP + 3-Hydroxyoctodecanoyl-ACP | cytoplasm | 1.1.1.0 | AAA028P02_AnnotatedGenome.CDS.1510 or AAA028P02_AnnotatedGenome.CDS.1494 | -
8-methyl-3-oxo-decanoyl-ACP:NADP+ oxidoreductase | H+ + NADPH + 8-methyl-3-oxo-decanoyl-ACP <=> NADP + 8-methyl-3-hydroxy-decanoyl-ACP | cytoplasm | 1.1.1.0 | AAA028P02_AnnotatedGenome.CDS.1510 or AAA028P02_AnnotatedGenome.CDS.1494 | -
8-methyl-3-oxo-nonanoyl-ACP:NADP+ oxidoreductase | H+ + NADPH + 8-methyl-3-oxo-nonanoyl-ACP <=> NADP + 8-methyl-3-hydroxy-nonanoyl-ACP | cytoplasm | 1.1.1.0 | AAA028P02_AnnotatedGenome.CDS.1510 or AAA028P02_AnnotatedGenome.CDS.1494 | -
9-methyl-3-oxo-decanoyl-ACP:NADP+ oxidoreductase | H+ + NADPH + 9-methyl-3-oxo-decanoyl-ACP <=> NADP + 9-methyl-3-hydroxy-decanoyl-ACP | cytoplasm | 1.1.1.0 | AAA028P02_AnnotatedGenome.CDS.1510 or AAA028P02_AnnotatedGenome.CDS.1494 | -
7-methyl-trans-oct-2-enoyl-ACP:NAD+ oxidoreductase (A-specific) | H+ + NADH + 7-methyl-trans-oct-2-enoyl-ACP => NAD + 7-methyl-octanoyl-ACP | cytoplasm | 1.3.1.0 | AAA028P02_AnnotatedGenome.CDS.551 or AAA028P02_AnnotatedGenome.CDS.1493 or AAA028P02_AnnotatedGenome.CDS.1511 | -
15-methyl-trans-hexa-dec-2-enoyl-ACP:NAD+ oxidoreductase (A-specific) | H+ + NADH + 15-methyl-trans-hexa-dec-2-enoyl-ACP => NAD + 15-methyl-hexa-decanoyl-ACP | cytoplasm | 1.3.1.0 | AAA028P02_AnnotatedGenome.CDS.551 or AAA028P02_AnnotatedGenome.CDS.1493 or AAA028P02_AnnotatedGenome.CDS.1511 | -
4-methyl-trans-hex-2-enoyl-ACP:NAD+ oxidoreductase (A-specific) | H+ + NADH + 4-methyl-trans-hex-2-enoyl-ACP => NAD + 4-methyl-hexanoyl-ACP | cytoplasm | 1.3.1.0 | AAA028P02_AnnotatedGenome.CDS.551 or AAA028P02_AnnotatedGenome.CDS.1493 or AAA028P02_AnnotatedGenome.CDS.1511 | -
(3R)-3-Hydroxypalmitoyl-[acyl-carrier-protein]:NADP+ oxidoreductase | NADP + R-3-hydroxypalmitoyl-acyl-carrierprotein- <=> H+ + NADPH + 3-oxohexadecanoyl-acp | cytoplasm | 1.1.1.100, 2.3.1.85, 2.3.1.86 | AAA028P02_AnnotatedGenome.CDS.1510 or AAA028P02_AnnotatedGenome.CDS.1494 | -
Octanoyl-[acyl-carrier protein]:malonyl-CoA | NAD + Octanoyl-ACP => H+ + NADH + (2E)-Octenoyl-[acp] | cytoplasm | 1.3.1.9, 2.3.1.86 | AAA028P02_AnnotatedGenome.CDS.551 or AAA028P02_AnnotatedGenome.CDS.1493 or AAA028P02_AnnotatedGenome.CDS.1511 | -
12-methyl-trans-tridec-2-enoyl-ACP:NAD+ oxidoreductase (A-specific) | H+ + NADH + 12-methyl-trans-tridec-2-enoyl-ACP => NAD + 12-methyl-tridecanoyl-ACP | cytoplasm | 1.3.1.0 | AAA028P02_AnnotatedGenome.CDS.551 or AAA028P02_AnnotatedGenome.CDS.1493 or AAA028P02_AnnotatedGenome.CDS.1511 | -
Tetradecanoyl-[acyl-carrier protein]:malonyl-CoA | NAD + Myristoyl-ACP => H+ + NADH + (2E)-Tetradecenoyl-[acp] | cytoplasm | 1.3.1.9, 2.3.1.86 | AAA028P02_AnnotatedGenome.CDS.551 or AAA028P02_AnnotatedGenome.CDS.1493 or AAA028P02_AnnotatedGenome.CDS.1511 | -
9-methyl-trans-dec-2-enoyl-ACP:NAD+ oxidoreductase (A-specific) | H+ + NADH + 9-methyl-trans-dec-2-enoyl-ACP => NAD + 9-methyl-decanoyl-ACP | cytoplasm | 1.3.1.0 | AAA028P02_AnnotatedGenome.CDS.551 or AAA028P02_AnnotatedGenome.CDS.1493 or AAA028P02_AnnotatedGenome.CDS.1511 | -
12-methyl-3-oxo-tridecanoyl-ACP:NADP+ oxidoreductase | H+ + NADPH + 12-methyl-3-oxo-tridecanoyl-ACP <=> NADP + 12-methyl-3-hydroxy-tridecanoyl-ACP | cytoplasm | 1.1.1.0 | AAA028P02_AnnotatedGenome.CDS.1510 or AAA028P02_AnnotatedGenome.CDS.1494 | -
6-methyl-3-oxo-octanoyl-ACP:NADP+ oxidoreductase | H+ + NADPH + 6-methyl-3-oxo-octanoyl-ACP <=> NADP + 6-methyl-3-hydroxy-octanoyl-ACP | cytoplasm | 1.1.1.0 | AAA028P02_AnnotatedGenome.CDS.1510 or AAA028P02_AnnotatedGenome.CDS.1494 | -
14-methyl-3-oxo-pentadecanoyl-ACP:NADP+ oxidoreductase | H+ + NADPH + 14-methyl-3-oxo-pentadecanoyl-ACP <=> NADP + 14-methyl-3-hydroxy-pentadecanoyl-ACP | cytoplasm | 1.1.1.0 | AAA028P02_AnnotatedGenome.CDS.1510 or AAA028P02_AnnotatedGenome.CDS.1494 | -
4-methyl-trans-pent-2-enoyl-ACP:NAD+ oxidoreductase (A-specific) | H+ + NADH + 4-methyl-trans-pent-2-enoyl-ACP => NAD + 4-methyl-pentanoyl-ACP | cytoplasm | 1.3.1.0 | AAA028P02_AnnotatedGenome.CDS.551 or AAA028P02_AnnotatedGenome.CDS.1493 or AAA028P02_AnnotatedGenome.CDS.1511 | -
6-methyl-trans-hept-2-enoyl-ACP:NAD+ oxidoreductase (A-specific) | H+ + NADH + 6-methyl-trans-hept-2-enoyl-ACP => NAD + 6-methyl-heptanoyl-ACP | cytoplasm | 1.3.1.0 | AAA028P02_AnnotatedGenome.CDS.551 or AAA028P02_AnnotatedGenome.CDS.1493 or AAA028P02_AnnotatedGenome.CDS.1511 | -
8-methyl-trans-dec-2-enoyl-ACP:NAD+ oxidoreductase (A-specific) | H+ + NADH + 8-methyl-trans-dec-2-enoyl-ACP => NAD + 8-methyl-decanoyl-ACP | cytoplasm | 1.3.1.0 | AAA028P02_AnnotatedGenome.CDS.551 or AAA028P02_AnnotatedGenome.CDS.1493 or AAA028P02_AnnotatedGenome.CDS.1511 | -
4-methyl-3-oxo-pentanoyl-ACP:NADP+ oxidoreductase | H+ + NADPH + 4-methyl-3-oxo-pentanoyl-ACP <=> NADP + 4-methyl-3-hydroxy-pentanoyl-ACP | cytoplasm | 1.1.1.0 | AAA028P02_AnnotatedGenome.CDS.1510 or AAA028P02_AnnotatedGenome.CDS.1494 | -
Hexanoyl-[acyl-carrier protein]:malonyl-CoA | NAD + Hexanoyl-ACP => H+ + NADH + (2E)-Hexenoyl-[acp] | cytoplasm | 1.3.1.9, 2.3.1.86 | AAA028P02_AnnotatedGenome.CDS.551 or AAA028P02_AnnotatedGenome.CDS.1493 or AAA028P02_AnnotatedGenome.CDS.1511 | -
5-methyl-trans-hex-2-enoyl-ACP:NAD+ oxidoreductase (A-specific) | H+ + NADH + 5-methyl-trans-hex-2-enoyl-ACP => NAD + 5-methyl-hexanoyl-ACP | cytoplasm | 1.3.1.0 | AAA028P02_AnnotatedGenome.CDS.551 or AAA028P02_AnnotatedGenome.CDS.1493 or AAA028P02_AnnotatedGenome.CDS.1511 | -
(3R)-3-Hydroxybutanoyl-[acyl-carrier protein]:NADP+ oxidoreductase | NADP + (R)-3-Hydroxybutanoyl-[acyl-carrier protein] <=> H+ + NADPH + Acetoacetyl-ACP | cytoplasm | 1.1.1.100, 2.3.1.85, 2.3.1.86 | AAA028P02_AnnotatedGenome.CDS.1510 or AAA028P02_AnnotatedGenome.CDS.1494 | -
13-methyl-3-oxo-tetra-decanoyl-ACP:NADP+ oxidoreductase | H+ + NADPH + 13-methyl-3-oxo-tetra-decanoyl-ACP <=> NADP + 13-methyl-3-hydroxy-tetra-decanoyl-ACP | cytoplasm | 1.1.1.0 | AAA028P02_AnnotatedGenome.CDS.1510 or AAA028P02_AnnotatedGenome.CDS.1494 | -
(3R)-3-Hydroxydecanoyl-[acyl-carrier-protein]:NADP+ oxidoreductase | NADP + (R)-3-Hydroxydecanoyl-[acyl-carrier protein] <=> H+ + NADPH + 3-oxodecanoyl-acp | cytoplasm | 1.1.1.100, 2.3.1.85, 2.3.1.86 | AAA028P02_AnnotatedGenome.CDS.1510 or AAA028P02_AnnotatedGenome.CDS.1494 | -
11-methyl-trans-dodec-2-enoyl-ACP:NAD+ oxidoreductase (A-specific) | H+ + NADH + 11-methyl-trans-dodec-2-enoyl-ACP => NAD + 11-methyl-dodecanoyl-ACP | cytoplasm | 1.3.1.0 | AAA028P02_AnnotatedGenome.CDS.551 or AAA028P02_AnnotatedGenome.CDS.1493 or AAA028P02_AnnotatedGenome.CDS.1511 | -
8-methyl-trans-non-2-enoyl-ACP:NAD+ oxidoreductase (A-specific) | H+ + NADH + 8-methyl-trans-non-2-enoyl-ACP => NAD + 8-methyl-nonanoyl-ACP | cytoplasm | 1.3.1.0 | AAA028P02_AnnotatedGenome.CDS.551 or AAA028P02_AnnotatedGenome.CDS.1493 or AAA028P02_AnnotatedGenome.CDS.1511 | -
4-methyl-3-oxo-hexanoyl-ACP:NADP+ oxidoreductase | H+ + NADPH + 4-methyl-3-oxo-hexanoyl-ACP <=> NADP + 4-methyl-3-hydroxy-hexanoyl-ACP | cytoplasm | 1.1.1.0 | AAA028P02_AnnotatedGenome.CDS.1510 or AAA028P02_AnnotatedGenome.CDS.1494 | -
14-methyl-trans-hexa-dec-2-enoyl-ACP:NAD+ oxidoreductase (A-specific) | H+ + NADH + 14-methyl-trans-hexa-dec-2-enoyl-ACP => NAD + 14-methyl-hexa-decanoyl-ACP | cytoplasm | 1.3.1.0 | AAA028P02_AnnotatedGenome.CDS.551 or AAA028P02_AnnotatedGenome.CDS.1493 or AAA028P02_AnnotatedGenome.CDS.1511 | -
6-methyl-3-oxo-heptanoyl-ACP:NADP+ oxidoreductase | H+ + NADPH + 6-methyl-3-oxo-heptanoyl-ACP <=> NADP + 6-methyl-3-hydroxy-heptanoyl-ACP | cytoplasm | 1.1.1.0 | AAA028P02_AnnotatedGenome.CDS.1510 or AAA028P02_AnnotatedGenome.CDS.1494 | -
15-methyl-3-oxo-hexa-decanoyl-ACP:NADP+ oxidoreductase | H+ + NADPH + 15-methyl-3-oxo-hexa-decanoyl-ACP <=> NADP + 15-methyl-3-hydroxy-hexa-decanoyl-ACP | cytoplasm | 1.1.1.0 | AAA028P02_AnnotatedGenome.CDS.1510 or AAA028P02_AnnotatedGenome.CDS.1494 | -
Decanoyl-[acyl-carrier protein]:malonyl-CoA | NAD + Decanoyl-ACP => H+ + NADH + (2E)-Decenoyl-[acp] | cytoplasm | 1.3.1.9, 2.3.1.86 | AAA028P02_AnnotatedGenome.CDS.551 or AAA028P02_AnnotatedGenome.CDS.1493 or AAA028P02_AnnotatedGenome.CDS.1511 | -
14-methyl-trans-pentadec-2-enoyl-ACP:NAD+ oxidoreductase (A-specific) | H+ + NADH + 14-methyl-trans-pentadec-2-enoyl-ACP => NAD + 14-methyl-pentadecanoyl-ACP | cytoplasm | 1.3.1.0 | AAA028P02_AnnotatedGenome.CDS.551 or AAA028P02_AnnotatedGenome.CDS.1493 or AAA028P02_AnnotatedGenome.CDS.1511 | -
7-methyl-3-oxo-octanoyl-ACP:NADP+ oxidoreductase | H+ + NADPH + 7-methyl-3-oxo-octanoyl-ACP <=> NADP + 7-methyl-3-hydroxy-octanoyl-ACP | cytoplasm | 1.1.1.0 | AAA028P02_AnnotatedGenome.CDS.1510 or AAA028P02_AnnotatedGenome.CDS.1494 | -
14-methyl-3-oxo-hexa-decanoyl-ACP:NADP+ oxidoreductase | H+ + NADPH + 14-methyl-3-oxo-hexa-decanoyl-ACP <=> NADP + 14-methyl-3-hydroxy-hexa-decanoyl-ACP | cytoplasm | 1.1.1.0 | AAA028P02_AnnotatedGenome.CDS.1510 or AAA028P02_AnnotatedGenome.CDS.1494 | -

Genes: AAA028P02_AnnotatedGenome.CDS.1510, AAA028P02_AnnotatedGenome.CDS.1494, AAA028P02_AnnotatedGenome.CDS.551, AAA028P02_AnnotatedGenome.CDS.1493, AAA028P02_AnnotatedGenome.CDS.1511